One subsystem of AGORA2 Escherichia coli 5905, a genome-scale metabolic model of Escherichia coli 5905, version 2.01: 15 reactions and 22 genes.

1. 4-amino-5-hydroxymethyl-2-methylpyrimidine synthetase
   5-amino-1-(5-phospho-D-ribosyl)imidazole + H2O → 4-Amino-5-hydroxymethyl-2-methylpyrimidine + glycolaldehyde + 0.5 O2 + phosphate  (cytosol)
   Genes: BE22_RS01085
   MetaNetX MNXR80464

2. hydroxymethylpyrimidine kinase (ATP), EC 2.7.1.49
   4-Amino-5-hydroxymethyl-2-methylpyrimidine + ATP → 4-Amino-2-methyl-5-phosphomethylpyrimidine + ADP + H+  (cytosol)
   Genes: BE22_RS10740
   MetaNetX MNXR2985

3. phosphomethylpyrimidine kinase, EC 2.7.4.7
   4-Amino-2-methyl-5-phosphomethylpyrimidine + ATP → 2-Methyl-4-amino-5-hydroxymethylpyrimidine diphosphate + ADP  (cytosol)
   Genes: 1005558.3.3209_18.peg
   MetaNetX MNXR69768

4. thiamine-phosphate diphosphorylase, EC 2.5.1.3
   2-Methyl-4-amino-5-hydroxymethylpyrimidine diphosphate + 4-Methyl-5-(2-phosphoethyl)-thiazole + H+ → Diphosphate + Thiamin monophosphate  (cytosol)
   Genes: BE22_RS01090
   MetaNetX MNXR55960

5. Thiamin Phosphatase, EC 3.1.3.1, 3.1.3.100, 3.1.3.2
   H2O + Thiamin monophosphate → phosphate + Thiamin  (cytosol)
   Genes: WP_001302045.1
   KEGG R02135; MetaNetX MNXR104823

6. thiamine kinase, EC 2.7.1.89
   ATP + Thiamin → ADP + H+ + Thiamin monophosphate  (cytosol)
   Genes: WP_001116570.1 or BE22_RS17545

7. thiamine-phosphate kinase, EC 2.7.4.16
   ATP + Thiamin monophosphate → ADP + Thiamine diphosphate  (cytosol)
   Genes: BE22_RS21865 or WP_000752117.1

8. Thiamine-phosphate diphosphorylase
   2-Methyl-4-amino-5-hydroxymethylpyrimidine diphosphate + 4-Methyl-5-[2-(phosphonooxy)ethyl]-1,3-thiazole-2-carboxylate + 2 H+ ⇌ CO2 + Diphosphate + Thiamin monophosphate  (cytosol)
   Genes: 1005558.3.5314_5.peg

9. thiaminase, EC 3.5.99.2
   H2O + Thiamin → 4-Amino-5-hydroxymethyl-2-methylpyrimidine + 4-Methyl-5-(2-hydroxyethyl)-thiazole + H+  (cytosol)
   Genes: BE22_RS20670 or WP_001237072.1
   MetaNetX MNXR5106

10. hydroxyethylthiazole kinase, EC 2.7.1.50
   4-Methyl-5-(2-hydroxyethyl)-thiazole + ATP → 4-Methyl-5-(2-phosphoethyl)-thiazole + ADP + H+  (cytosol)
   Genes: BE22_RS10735 or WP_001195579.1
   MetaNetX MNXR2946

11. 4-amino-2-methyl-5-phosphomethylpyrimidine synthetase
   5-amino-1-(5-phospho-D-ribosyl)imidazole + H2O + NAD+ → 4-Amino-2-methyl-5-phosphomethylpyrimidine + 2 Formate + 3 H+ + NADH  (cytosol)
   MetaNetX MNXR68362

12. 4-amino-2-methyl-5-phosphomethylpyrimidine synthetase
   5-amino-1-(5-phospho-D-ribosyl)imidazole + S-Adenosyl-L-methionine → 4-Amino-2-methyl-5-phosphomethylpyrimidine + carbon monoxide + 5-Deoxyadenosine + Formate + 2 H+ + L-methionine  (cytosol)
   Genes: 1005558.3.5315_16.peg

13. tRNA uracil 4-sulfurtransferase
   Adenylyl-[ThiS protein] + S-sulfanylcysteine-[IscS protein] + NADPH ⇌ AMP + HS-[IscS protein] + NADP+ + Thiocarboxy-[ThiS protein]  (cytosol)
   Genes: 1005558.3.869_21.peg

14. Thiazole synthase
   1-deoxy-D-xylulose 5-phosphate + Iminoglycine + Thiocarboxy-[ThiS protein] ⇌ 2-[(2R,5Z)-2-Carboxy-4-methylthiazol-5(2H)-ylidene]ethyl phosphate + 2 H2O + H+ + [ThiS protein]  (cytosol)
   Genes: 1005558.3.5311.peg

15. thiazole phosphate synthesis
   ATP + L-cysteine + 1-deoxy-D-xylulose 5-phosphate + L-tyrosine → 4-Hydroxy-benzyl alcohol + 4-Methyl-5-(2-phosphoethyl)-thiazole + L-alanine + AMP + CO2 + H2O + H+ + Diphosphate  (cytosol)
   Genes: unknown gene and WP_000144581.1 and unknown gene and BE22_RS01095 and (WP_001166238.1 or BE22_RS01100) and BE22_RS01105
   MetaNetX MNXR69971

Genes: BE22_RS01085, 1005558.3.5315_16.peg, 1005558.3.5311.peg, BE22_RS10735, WP_001195579.1, BE22_RS10740, 1005558.3.3209_18.peg, 1005558.3.869_21.peg, WP_001302045.1, WP_000144581.1, BE22_RS01095, WP_001166238.1, BE22_RS01100, BE22_RS01105, WP_001116570.1, BE22_RS17545, BE22_RS20670, WP_001237072.1, BE22_RS21865, WP_000752117.1, BE22_RS01090, 1005558.3.5314_5.peg

Subsystem: Thiamine metabolism